BH (cumbof/muODE): (S)-propane-1,2-diol degradation
Organism: an organism or community that the file does not name
23 reactions and 13 genes.

1. ATP:acetate phosphotransferase (rxn00225_c0), EC 2.7.2.1
   ATP + Acetate <-> ADP + Acetylphosphate  (cytosol)
   Genes: CP136423_1_1458

2. Ethanol:NAD+ oxidoreductase (rxn00543_c0), EC 1.1.1.1
   NAD + Ethanol <-> H+ + NADH + Acetaldehyde  (cytosol)
   Genes: CP136423_1_1031 or CP136423_1_326 or CP136423_1_954

3. propanoyl-CoA:phosphate propanoyltransferase (rxn00670_c0), EC 2.3.1.222
   Phosphate + Propionyl-CoA <-> CoA + Propionyl phosphate  (cytosol)
   Genes: CP136423_1_1457

4. ATP:propanoate phosphotransferase (rxn00985_c0), EC 2.7.2.15, 2.7.2.1
   ATP + Propionate <-> ADP + Propionyl phosphate  (cytosol)
   Genes: CP136423_1_1458

5. Glycerol:NAD+ oxidoreductase (rxn00763_c0), EC 1.1.1.1
   NAD + Glycerol <-> H+ + NADH + D-Glyceraldehyde  (cytosol)
   Genes: CP136423_1_1031 or CP136423_1_1501 or CP136423_1_326 or CP136423_1_954

6. ATP:butanoate 1-phosphotransferase (rxn01236_c0), EC 2.7.2.7, 2.7.2.1, 2.7.2.15, 2.7.2.14
   ATP + Butyrate <-> ADP + Butanoylphosphate  (cytosol)
   Genes: CP136423_1_1611 or CP136423_1_1716 or CP136423_1_2329 or CP136423_1_2372 or CP136423_1_3119 or CP136423_1_325 or CP136423_1_372

7. Retinol:NAD+ oxidoreductase (rxn01530_c0), EC 1.1.1.1
   NAD + Retinol <-> H+ + NADH + Retinal  (cytosol)
   Genes: CP136423_1_1031 or CP136423_1_326 or CP136423_1_954

8. (R)-Mevalonate:NAD+ oxidoreductase (rxn01608_c0), EC 1.1.1.1
   NADH + Mevaldate -> NAD + Mevalonic acid  (cytosol)
   Genes: CP136423_1_1031 or CP136423_1_326 or CP136423_1_954

9. Propane-1,3-diol:NAD+ 1-oxidoreductase (rxn01710_c0), EC 1.1.1.1
   H+ + NADH + Propanal <-> NAD + Optal  (cytosol)
   Genes: CP136423_1_1031 or CP136423_1_326 or CP136423_1_954

10. Phenylethylalcohol:NAD+ oxidoreductase (rxn01902_c0), EC 1.1.1.1
   NAD + 2-phenylethanol <-> H+ + NADH + alpha-Tolualdehyde  (cytosol)
   Genes: CP136423_1_1031 or CP136423_1_326 or CP136423_1_954

11. ATP:branched-chain-fatty-acid 1-phosphotransferase (rxn02812_c0), EC 2.7.2.7, 2.7.2.1, 2.7.2.15, 2.7.2.14
   H+ + ATP + Isobutyrate <-> ADP + 2-Methylpropionyl phosphate  (cytosol)
   Genes: CP136423_1_1611 or CP136423_1_1716 or CP136423_1_2329 or CP136423_1_2372 or CP136423_1_3119 or CP136423_1_325 or CP136423_1_372

12. 4-Hydroxyphenylethanol:NAD+ oxidoreductase (rxn02996_c0), EC 1.1.1.1
   NAD + Tyrosol <-> H+ + NADH + 4-Hydroxyphenylacetaldehyde  (cytosol)
   Genes: CP136423_1_1031 or CP136423_1_326 or CP136423_1_954

13. rxn03282 (rxn03282_c0), EC 1.1.1.1
   NAD + 5beta-Cholestane-3alpha,7alpha,26-triol <-> H+ + NADH + 3alpha,7alpha-Dihydroxy-5beta-cholestan-26-al  (cytosol)
   Genes: CP136423_1_1031 or CP136423_1_326 or CP136423_1_954

14. 3,4-Dihydroxyphenylethyleneglycol:NAD+ oxidoreductase (rxn03333_c0), EC 1.1.1.1
   NAD + 3,4-Dihydroxyphenylethyleneglycol <-> H+ + NADH + 3,4-Dihydroxymandelaldehyde  (cytosol)
   Genes: CP136423_1_1031 or CP136423_1_326 or CP136423_1_954

15. 3-Methylbutanol:NAD(P) oxidoreductase (rxn03955_c0), EC 1.1.1.1
   NAD + Isoamyl alcohol <-> H+ + NADH + 3-Methylbutanal  (cytosol)
   Genes: CP136423_1_1031 or CP136423_1_326 or CP136423_1_954

16. 1-hydroxymethylnaphthalene:NAD+ oxidoreductase (rxn04726_c0), EC 1.1.1.1
   NAD + 1-Naphthalenemethanol <-> H+ + NADH + 1-Naphthaldehyde  (cytosol)
   Genes: CP136423_1_1031 or CP136423_1_326 or CP136423_1_954

17. (2-naphthyl)methanol:NAD+ oxidoreductase (rxn04736_c0), EC 1.1.1.1
   NAD + (2-Naphthyl)methanol <-> H+ + NADH + 2-Naphthaldehyde  (cytosol)
   Genes: CP136423_1_1031 or CP136423_1_326 or CP136423_1_954

18. Trichloroethanol:NAD+ oxidoreductase (rxn04908_c0), EC 1.1.1.1
   H+ + NADH + Chloral hydrate -> H2O + NAD + Trichloroethanol  (cytosol)
   Genes: CP136423_1_1031 or CP136423_1_326 or CP136423_1_954

19. alcophosphamide:NAD+ oxidoreductase (rxn11809_c0), EC 1.1.1.1
   H+ + NADH + Aldophosphamide <-> NAD + Alcophosphamide  (cytosol)
   Genes: CP136423_1_1031 or CP136423_1_326 or CP136423_1_954

20. 2-phenyl-1,3-propanediol monocarbamate:NAD+ oxidoreductase (rxn11834_c0), EC 1.1.1.1
   NAD + 2-Phenyl-1,3-propanediol monocarbamate <-> H+ + NADH + 3-Carbamoyl-2-phenylpropionaldehyde  (cytosol)
   Genes: CP136423_1_1031 or CP136423_1_326 or CP136423_1_954

21. 4-hydroxy-5-phenyltetrahydro-1,3-oxazin-2-one:NAD+ oxidoreductase (rxn11838_c0), EC 1.1.1.1
   NAD + 4-Hydroxy-5-phenyltetrahydro-1,3-oxazin-2-one <-> H+ + NADH + 5-Phenyl-1,3-oxazinane-2,4-dione  (cytosol)
   Genes: CP136423_1_1031 or CP136423_1_326 or CP136423_1_954

22. trans-3-Chloro-2-propene-1-ol:NAD+ oxidoreductase (rxn14054_c0), EC 1.1.1.1
   NAD + trans-3-Chloro-2-propene-1-ol <-> H+ + NADH + 3-Chloroallyl aldehyde  (cytosol)
   Genes: CP136423_1_1031 or CP136423_1_326 or CP136423_1_954

23. cis-3-Chloro-2-propene-1-ol:NAD+ oxidoreductase (rxn14089_c0), EC 1.1.1.1
   NAD + cis-3-Chloro-2-propene-1-ol <-> H+ + NADH + cis-3-Chloroallyl aldehyde  (cytosol)
   Genes: CP136423_1_1031 or CP136423_1_326 or CP136423_1_954